Glycine, serine and threonine metabolism in Limosilactobacillus reuteri
Subsystem of Lactobacillus reuteri strain 105i (Tjmoutinho/Lactobacillus), a genome-scale metabolic model of Limosilactobacillus reuteri. It holds 14 reactions and 16 genes.
The model file names no subsystems; reactions are grouped by the subsystem or pathway that their identifiers have in BiGG, VMH, KEGG or MetaCyc, so a group may be only a fragment of its pathway.

reaction | equation | compartment | EC | gene rule | PMID
ATP:L-aspartate 4-phosphotransferase | ATP + L-Aspartate ⇌ ADP + 4-Phospho-L-aspartate | cytosol | 2.7.2.4 | 1598_._341_._peg_._1994 | -
L-Aspartate-4-semialdehyde:NADP+ oxidoreductase (phosphorylating) | NADPH + H+ + 4-Phospho-L-aspartate → NADP + Phosphate + L-Aspartate4-semialdehyde | cytosol | 1.2.1.11 | 1598_._341_._peg_._1987 or 1598_._341_._peg_._1987 | -
L-Homoserine:NAD+ oxidoreductase | NAD + L-Homoserine ⇌ NADH + H+ + L-Aspartate4-semialdehyde | cytosol | 1.1.1.3 | 1598_._341_._peg_._217 or 1598_._341_._peg_._217 | -
L-Homoserine:NADP+ oxidoreductase | NADP + L-Homoserine ⇌ NADPH + H+ + L-Aspartate4-semialdehyde | cytosol | 1.1.1.3 | 1598_._341_._peg_._217 or 1598_._341_._peg_._217 | -
ATP:(R)-glycerate 3-phosphotransferase | ATP + Glycerate ⇌ ADP + H+ + 3-Phosphoglycerate | cytosol | 2.7.1.31 | 1598_._341_._peg_._1986 | -
ATP:L-homoserine O-phosphotransferase | ATP + L-Homoserine ⇌ ADP + H+ + O-Phospho-L-homoserine | cytosol | 2.7.1.39 | 1598_._341_._peg_._218 | -
O-phospho-L-homoserine phosphate-lyase (adding water;L-threonine-forming) | H2O + O-Phospho-L-homoserine → Phosphate + L-Threonine | cytosol | 4.2.3.1, 4.2.99.2 | 1598_._341_._peg_._216 | -
rxn12191 | NADP + Choline ⇌ NADPH + H+ + Betaine aldehyde | cytosol | 1.1.1.-, 1.1.1.1 | 1598_._341_._peg_._105 or 1598_._341_._peg_._1120 or 1598_._341_._peg_._365 or 1598_._341_._peg_._550 | -
choline dehydrogenase | NAD + Choline ⇌ NADH + H+ + Betaine aldehyde | cytosol | 1.1.1.1 | 1598_._341_._peg_._105 or 1598_._341_._peg_._1120 or 1598_._341_._peg_._365 or 1598_._341_._peg_._550 | -
L-cystathionine cysteine-lyase (deaminating; 2-oxobutanoate-forming) | H2O + Cystathionine → NH3 + L-Cysteine + 2-Oxobutyrate | cytosol | 4.4.1.1 | 1598_._341_._peg_._570 | -
L-serine hydro-lyase (adding hydrogen sulfide, L-cysteine-forming) | L-Serine + H+ + H2S ⇌ H2O + L-Cysteine | cytosol | 4.2.1.22 | 1598_._341_._peg_._1068 | -
L-serine ammonia-lyase | L-Serine → NH3 + Pyruvate | cytosol | 4.2.1.13, 4.3.1.17, 4.3.1.19 | 1598_._341_._peg_._1373 and 1598_._341_._peg_._1374 | -
5,10-Methylenetetrahydrofolate:glycine hydroxymethyltransferase | H2O + Glycine + 5-10-Methylenetetrahydrofolate ⇌ L-Serine + Tetrahydrofolate | cytosol | 2.1.2.1 | 1598_._341_._peg_._760 | -
S-aminomethyldihydrolipoylprotein:(6S)-tetrahydrofolate aminomethyltransferase (ammonia-forming) | Tetrahydrofolate + S-Aminomethyldihydrolipoylprotein → NH3 + 5-10-Methylenetetrahydrofolate + Dihydrolipolprotein | cytosol | 2.1.2.10 | 1598_._341_._peg_._228 | -